Protein export - Escherichia coli K-12 W3110
KEGG pathway ecj03060
Organism: Escherichia coli K-12 W3110 (Prokaryotes > Bacteria > Enterobacteria > Escherichia)
Genes are placed on KEGG's reference pathway by orthology. The organism may not use every step.
Class: Genetic Information Processing > Folding, sorting and degradation

The protein export is the active transport of proteins from the cytoplasm to the exterior of the cell, or to the periplasmic compartment in Gram-negative bacteria. The sec dependent pathway is the general protein export system that transports newly synthesized proteins into or across the cell membrane. The translocation channel is formed from a conserved trimeric membrane protein complex, called the Sec61/SecY complex. The twin-arginine translocation (Tat) pathway is another protein transport system that transports folded proteins in bacteria, archaea, and chloroplasts. Many Tat systems comprise three functionally different membrane proteins, TatA, TatB, and TatC, but TatA and TatE seem to have overlapping functions, with TatA having by far the more important role.

[Genes]
lspA (JW0025): prolipoprotein signal peptidase [K03101; EC 3.4.23.36]
secA (JW0096): preprotein translocase subunit, ATPase that targets protein precursors to the SecYE core translocon [K03070; EC 7.4.2.8]
yajC (JW0397): SecYEG protein translocase auxillary subunit [K03210]
secD (JW0398): SecYEG protein translocase auxillary subunit [K03072]
secF (JW0399): SecYEG protein translocase auxillary subunit [K03074]
tatE (JW0622): TatABCE protein translocation system subunit [K03425]
lepB (JW2552): leader peptidase [K03100; EC 3.4.21.89]
secG (JW3142): preprotein translocase membrane subunit [K03075]
secY (JW3262): preprotein translocase membrane subunit [K03076]
ftsY (JW3429): fused Signal Recognition Particle (SRP) receptor [K03110]
secB (JW3584): protein export chaperone [K03071]
yidC (JW3683): cytoplasmic insertase into membrane protein, Sec system [K03217]
tatA (JW3813): TatABCE protein translocation system subunit [K03116]
tatC (JW3815): TatABCE protein translocation system subunit [K03118]
secE (JW3944): preprotein translocase membrane subunit [K03073]
secM (JW5007): regulator of secA translation [K13301]
ffh (JW5414): Signal Recognition Particle (SRP) component with 4.5S RNA (ffs) [K03106; EC 3.6.5.4]
tatB (JW5580): TatABCE protein translocation system subunit [K03117]
ffs (JWR0009): 4.5S RNA [K01983]
